Drug metabolism in Bacteroides sp 4 1 36 (part 2 of 2)
Subsystem of AGORA2 Bacteroides sp 4 1 36, a genome-scale metabolic model of Bacteroides sp 4 1 36, version 2.01. It holds 351 reactions and 5 genes.

179. M2 Glucuronide beta-glucuronidase (GMFL_MII_GLC_GLCAASE)
   M2 Glucuronide + Water => D-glucuronate + Gemfibrozil M2 (Benzyl Alcohol Metabolite) + proton  (cytosol)
   Genes: 457393.3.2141_56.peg

180. M2 Glucuronide beta-glucuronidase  extracellular, periplasmatic (GMFL_MII_GLC_GLCAASEepp)
   M2 Glucuronide + Water => D-glucuronate + Gemfibrozil M2 (Benzyl Alcohol Metabolite) + proton  (periplasm)

181. M1 Glucuronide beta-glucuronidase (GMFL_MI_GLC_GLCAASE)
   M1 Glucuronide + Water => D-glucuronate + Gemfibrozil M1 (4-Ring Hydroxylated Metabolite) + proton  (cytosol)
   Genes: 457393.3.2141_56.peg

182. M1 Glucuronide beta-glucuronidase  extracellular, periplasmatic (GMFL_MI_GLC_GLCAASEepp)
   M1 Glucuronide + Water => D-glucuronate + Gemfibrozil M1 (4-Ring Hydroxylated Metabolite) + proton  (periplasm)

183. glucuronide-thiomethyl-acetaminophen conjugate beta-glucuronidase (GTACMP_GLCAASE)
   glucuronide-thiomethyl-acetaminophen conjugate + Water => D-glucuronate + thiomethyl-conjugate-acetaminophen  (cytosol)
   Genes: 457393.3.2141_56.peg

184. glucuronide-thiomethyl-acetaminophen conjugate beta-glucuronidase  extracellular, periplasmatic (GTACMP_GLCAASEepp)
   glucuronide-thiomethyl-acetaminophen conjugate + Water => D-glucuronate + thiomethyl-conjugate-acetaminophen  (periplasm)

185. H+/K+ Gastric/Non-Gastric P-ATPase And ABC ATPase, periplasmatic (HKtpp), EC 3.6.3.10, 3.6.3.12
   ATP [cytosol] + Water [cytosol] + potassium [periplasm] => ADP [cytosol] + proton [periplasm] + potassium [cytosol] + hydrogenphosphate [cytosol]

186. Hesperetin 3 7-Diglucuronide beta-glucuronidase (HST_37_DIGLC_GLCAASE)
   Water + Hesperetin 3,7-Diglucuronide => D-glucuronate + Hesperetin 7-O-Glucuronide (Aglycone Of Hesperidin)  (cytosol)
   Genes: 457393.3.2141_56.peg

187. Hesperetin 7-O-Glucuronide (Aglycone Of Hesperidin) beta-glucuronidase (HST_7_GLC_GLCAASE)
   Water + Hesperetin 7-O-Glucuronide (Aglycone Of Hesperidin) => D-glucuronate + Hesperetin  (cytosol)
   Genes: 457393.3.2141_56.peg

188. Hesperetin 3 7-Diglucuronide beta-glucuronidase (HST_37_DIGLC_GLCAASE2)
   Water + Hesperetin 3,7-Diglucuronide => D-glucuronate + Hesperetin 3-O-Glucuronide (Aglycone Of Hesperidin)  (cytosol)
   Genes: 457393.3.2141_56.peg

189. Hesperetin 3-O-Glucuronide (Aglycone Of Hesperidin) beta-glucuronidase (HST_3_GLC_GLCAASE)
   Water + Hesperetin 3-O-Glucuronide (Aglycone Of Hesperidin) => D-glucuronate + Hesperetin  (cytosol)
   Genes: 457393.3.2141_56.peg

190. Hesperetin 3 7-Diglucuronide beta-glucuronidase  extracellular, periplasmatic (HST_37_DIGLC_GLCAASEe2pp)
   Water + Hesperetin 3,7-Diglucuronide => D-glucuronate + Hesperetin 3-O-Glucuronide (Aglycone Of Hesperidin)  (periplasm)

191. Hesperetin 3-O-Glucuronide (Aglycone Of Hesperidin) beta-glucuronidase  extracellular, periplasmatic (HST_3_GLC_GLCAASEepp)
   Water + Hesperetin 3-O-Glucuronide (Aglycone Of Hesperidin) => D-glucuronate + Hesperetin  (periplasm)

192. Hesperetin 3 7-Diglucuronide beta-glucuronidase  extracellular, periplasmatic (HST_37_DIGLC_GLCAASEepp)
   Water + Hesperetin 3,7-Diglucuronide => D-glucuronate + Hesperetin 7-O-Glucuronide (Aglycone Of Hesperidin)  (periplasm)

193. Hesperetin 7-O-Glucuronide (Aglycone Of Hesperidin) beta-glucuronidase  extracellular, periplasmatic (HST_7_GLC_GLCAASEepp)
   Water + Hesperetin 7-O-Glucuronide (Aglycone Of Hesperidin) => D-glucuronate + Hesperetin  (periplasm)

194. Hesperetin 3-O-Glucuronide 7-Sulfate beta-glucuronidase (HST_3GLC_7S_GLCAASE)
   Water + Hesperetin 3-O-Glucuronide 7-Sulfate => D-glucuronate + proton + Hesperetin 7-O-Sulfate  (cytosol)
   Genes: 457393.3.2141_56.peg

195. Hesperetin 3-O-Glucuronide 7-Sulfate beta-glucuronidase  extracellular, periplasmatic (HST_3GLC_7S_GLCAASEepp)
   Water + Hesperetin 3-O-Glucuronide 7-Sulfate => D-glucuronate + proton + Hesperetin 7-O-Sulfate  (periplasm)

196. Hesperetin 7-O-Glucuronide 3-Sulfate beta-glucuronidase (HST_7GLC_3S_GLCAASE)
   Water + Hesperetin 7-O-Glucuronide 3-Sulfate => D-glucuronate + proton + Hesperetin 3-O-Sulfate  (cytosol)
   Genes: 457393.3.2141_56.peg

197. Hesperetin 7-O-Glucuronide 3-Sulfate beta-glucuronidase  extracellular, periplasmatic (HST_7GLC_3S_GLCAASEepp)
   Water + Hesperetin 7-O-Glucuronide 3-Sulfate => D-glucuronate + proton + Hesperetin 3-O-Sulfate  (periplasm)

198. ibuprofen acyl glucuronide beta-glucuronidase (IBUPGLUC_GLCAASE)
   Water + ibuprofen acyl glucuronide => D-glucuronate + proton + ibuprofen-S  (cytosol)
   Genes: 457393.3.2141_56.peg

199. ibuprofen acyl glucuronide beta-glucuronidase  extracellular, periplasmatic (IBUPGLUC_GLCAASEepp)
   Water + ibuprofen acyl glucuronide => D-glucuronate + proton + ibuprofen-S  (periplasm)

200. Indomethacin Glucuronide beta-glucuronidase (IMN_GLC_GLCAASE)
   Water + Indomethacin Glucuronide => D-glucuronate + proton + Indomethacin  (cytosol)
   Genes: 457393.3.2141_56.peg

201. Indomethacin Glucuronide beta-glucuronidase  extracellular, periplasmatic (IMN_GLC_GLCAASEepp)
   Water + Indomethacin Glucuronide => D-glucuronate + proton + Indomethacin  (periplasm)

202. Indanyl Glucuronide M1 beta-glucuronidase (INV_M1_GLCAASE)
   Water + Indanyl Glucuronide M1 => D-glucuronate + proton + Indinavir  (cytosol)
   Genes: 457393.3.2141_56.peg

203. Indanyl Glucuronide M1 beta-glucuronidase  extracellular, periplasmatic (INV_M1_GLCAASEepp)
   Water + Indanyl Glucuronide M1 => D-glucuronate + proton + Indinavir  (periplasm)

204. Isosorbide 5-Mononitrate 2-Beta-D-Glucuronide beta-glucuronidase (ISOSORBIDE_5MN_GLC_GLCAASE)
   Water + Isosorbide 5-Mononitrate 2-Beta-D-Glucuronide => D-glucuronate + Isosorbide 5-Mononitrate  (cytosol)
   Genes: 457393.3.2141_56.peg

205. Isosorbide 5-Mononitrate 2-Beta-D-Glucuronide beta-glucuronidase  extracellular, periplasmatic (ISOSORBIDE_5MN_GLC_GLCAASEepp)
   Water + Isosorbide 5-Mononitrate 2-Beta-D-Glucuronide => D-glucuronate + Isosorbide 5-Mononitrate  (periplasm)

206. Ketoprofen Glucuronide beta-glucuronidase (KPROFEN_GLC_GLCAASE)
   Water + Ketoprofen Glucuronide => D-glucuronate + proton + Ketoprofen (2-(3-Benzoylphenyl)Propionic Acid)  (cytosol)
   Genes: 457393.3.2141_56.peg

207. Ketoprofen Glucuronide beta-glucuronidase  extracellular, periplasmatic (KPROFEN_GLC_GLCAASEepp)
   Water + Ketoprofen Glucuronide => D-glucuronate + proton + Ketoprofen (2-(3-Benzoylphenyl)Propionic Acid)  (periplasm)

208. Losartan-N1-glucuronide beta-glucuronidase (LSTN1GLUC_GLCAASE)
   Water + Losartan-N1-glucuronide => D-glucuronate + proton + Losartan  (cytosol)
   Genes: 457393.3.2141_56.peg

209. Losartan-N1-glucuronide beta-glucuronidase  extracellular, periplasmatic (LSTN1GLUC_GLCAASEepp)
   Water + Losartan-N1-glucuronide => D-glucuronate + proton + Losartan  (periplasm)

210. Losartan-M4 (glucuronide derivative) beta-glucuronidase (LSTNM4_GLCAASE)
   Water + Losartan-M4 (glucuronide derivative) => D-glucuronate + proton + Losartan-E3174/ losartan-M6  (cytosol)
   Genes: 457393.3.2141_56.peg

211. Losartan-M4 (glucuronide derivative) beta-glucuronidase  extracellular, periplasmatic (LSTNM4_GLCAASEepp)
   Water + Losartan-M4 (glucuronide derivative) => D-glucuronate + proton + Losartan-E3174/ losartan-M6  (periplasm)

212. Losartan-N2-glucuronide / Losartan-M7 beta-glucuronidase (LSTNM7_GLCAASE)
   Water + Losartan-N2-glucuronide / Losartan-M7 => D-glucuronate + proton + Losartan  (cytosol)
   Genes: 457393.3.2141_56.peg

213. Losartan-N2-glucuronide / Losartan-M7 beta-glucuronidase  extracellular, periplasmatic (LSTNM7_GLCAASEepp)
   Water + Losartan-N2-glucuronide / Losartan-M7 => D-glucuronate + proton + Losartan  (periplasm)

214. Midazolam-glucuronide beta-glucuronidase (MDZGLC_GLCAASE)
   Water + Midazolam-Glucuronide => D-glucuronate + proton + Midazolam  (cytosol)
   Genes: 457393.3.2141_56.peg

215. Midazolam-glucuronide beta-glucuronidase  extracellular, periplasmatic (MDZGLC_GLCAASEepp)
   Water + Midazolam-Glucuronide => D-glucuronate + Midazolam  (periplasm)

216. Midazolam Glucuronide beta-glucuronidase (MDZ_GLC_GLCAASE)
   Water + Midazolam Glucuronide => D-glucuronate + Midazolam  (cytosol)
   Genes: 457393.3.2141_56.peg

217. Midazolam Glucuronide beta-glucuronidase  extracellular, periplasmatic (MDZ_GLC_GLCAASEepp)
   Water + Midazolam Glucuronide => D-glucuronate + Midazolam  (periplasm)

218. Misonidazole Glucuronide beta-glucuronidase (MISO_GLC_GLCAASE)
   Water + Misonidazole Glucuronide => D-glucuronate + Misonidazole  (cytosol)
   Genes: 457393.3.2141_56.peg

219. Misonidazole Glucuronide beta-glucuronidase  extracellular, periplasmatic (MISO_GLC_GLCAASEepp)
   Water + Misonidazole Glucuronide => D-glucuronate + Misonidazole  (periplasm)

220. Morphine 3-Glucuronide beta-glucuronidase (MRPHN_3GLC_GLCAASE)
   Water + Morphine 3-Glucuronide => D-glucuronate + proton + Morphine  (cytosol)
   Genes: 457393.3.2141_56.peg

221. Morphine 3-Glucuronide beta-glucuronidase  extracellular, periplasmatic (MRPHN_3GLC_GLCAASEepp)
   Water + Morphine 3-Glucuronide => D-glucuronate + proton + Morphine  (periplasm)

222. Morphine 6-Glucuronide beta-glucuronidase (MRPHN_6GLC_GLCAASE)
   Water + Morphine 6-Glucuronide => D-glucuronate + proton + Morphine  (cytosol)
   Genes: 457393.3.2141_56.peg

223. Morphine 6-Glucuronide beta-glucuronidase  extracellular, periplasmatic (MRPHN_6GLC_GLCAASEepp)
   Water + Morphine 6-Glucuronide => D-glucuronate + proton + Morphine  (periplasm)

224. Metronidazole Beta-D-Glucuronide beta-glucuronidase (MTZ_GLC_GLCAASE)
   Water + Metronidazole Beta-D-Glucuronide => D-glucuronate + Metronidazole  (cytosol)
   Genes: 457393.3.2141_56.peg

225. Metronidazole Beta-D-Glucuronide beta-glucuronidase  extracellular, periplasmatic (MTZ_GLC_GLCAASEepp)
   Water + Metronidazole Beta-D-Glucuronide => D-glucuronate + Metronidazole  (periplasm)

226. Nisoldipine (M5) Glucuronide beta-glucuronidase (NSLDP_M5_GLC_GLCAASE)
   Water + Nisoldipine (M5) Glucuronide => D-glucuronate + proton + Nisoldipine (M5)  (cytosol)
   Genes: 457393.3.2141_56.peg

227. Nisoldipine (M5) Glucuronide beta-glucuronidase  extracellular, periplasmatic (NSLDP_M5_GLC_GLCAASEepp)
   Water + Nisoldipine (M5) Glucuronide => D-glucuronate + proton + Nisoldipine (M5)  (periplasm)

228. Norverapamil Glucuronide beta-glucuronidase (NVERP_GLC_GLCAASE)
   Water + proton + Norverapamil Glucuronide => D-glucuronate + Norverapamil  (cytosol)
   Genes: 457393.3.2141_56.peg

229. beta-glucuronidase reaction product export Norverapamil, periplasmatic (NVERPtepp)
   Norverapamil [cytosol] => Norverapamil [periplasm]

230. Norverapamil Glucuronide beta-glucuronidase  extracellular, periplasmatic (NVERP_GLC_GLCAASEepp)
   Water + proton + Norverapamil Glucuronide => D-glucuronate + Norverapamil  (periplasm)

231. Nitrazepam Microbiota nitroreduction (NZP_NR)
   3 proton + 3 Nicotinamide adenine dinucleotide phosphate - reduced + Nitrazepam, Benzalin, Neozepam <=> 7-Amino Nitrozepam + 2 Water + 3 Nicotinamide adenine dinucleotide phosphate  (cytosol)
   Genes: 457393.3.1331.peg or 457393.3.603.peg

232. N-Hydroxylated Phenacetin Glucuronide beta-glucuronidase (N_OH_PHTN_GLC_GLCAASE)
   N-Hydroxylated Phenacetin Glucuronide + Water => N-Hydroxylated Phenacetin + D-glucuronate  (cytosol)
   Genes: 457393.3.2141_56.peg

233. N-Hydroxylated Phenacetin Glucuronide beta-glucuronidase  extracellular, periplasmatic (N_OH_PHTN_GLC_GLCAASEepp)
   N-Hydroxylated Phenacetin Glucuronide + Water => N-Hydroxylated Phenacetin + D-glucuronate  (periplasm)

234. O-Desmethylepigalantamine Glucuronide beta-glucuronidase (ODSM_EGLTMN_GLC_GLCAASE)
   Water + O-Desmethylepigalantamine Glucuronide => D-glucuronate + O-Desmethylepigalantamine  (cytosol)
   Genes: 457393.3.2141_56.peg

235. O-Desmethylepigalantamine Glucuronide beta-glucuronidase  extracellular, periplasmatic (ODSM_EGLTMN_GLC_GLCAASEepp)
   Water + O-Desmethylepigalantamine Glucuronide => D-glucuronate + O-Desmethylepigalantamine  (periplasm)

236. O-Desmethylgalantamine Glucuronide beta-glucuronidase (ODSM_GLTMN_GLC_GLCAASE)
   Water + O-Desmethylgalantamine Glucuronide => D-glucuronate + O-Desmethylgalantamine  (cytosol)
   Genes: 457393.3.2141_56.peg

237. O-Desmethylgalantamine Glucuronide beta-glucuronidase  extracellular, periplasmatic (ODSM_GLTMN_GLC_GLCAASEepp)
   Water + O-Desmethylgalantamine Glucuronide => D-glucuronate + O-Desmethylgalantamine  (periplasm)

238. Etravarine Monohydroxylated Glucuronide (M7) beta-glucuronidase (OH_ETR_GLC_GLCAASE)
   Water + Etravarine Monohydroxylated Glucuronide (M7) => D-glucuronate + proton + Etravarine Monohydroxylated (M1, M2, M3)  (cytosol)
   Genes: 457393.3.2141_56.peg

239. Etravarine Monohydroxylated Glucuronide (M7) beta-glucuronidase  extracellular, periplasmatic (OH_ETR_GLC_GLCAASEepp)
   Water + Etravarine Monohydroxylated Glucuronide (M7) => D-glucuronate + proton + Etravarine Monohydroxylated (M1, M2, M3)  (periplasm)

240. Phenobarbital O-Glucuronide beta-glucuronidase (OH_PBL_GLC_GLCAASE)
   Water + Phenobarbital O-Glucuronide => D-glucuronate + P-Hydroxyphenobarbital  (cytosol)
   Genes: 457393.3.2141_56.peg

241. Phenobarbital O-Glucuronide beta-glucuronidase  extracellular, periplasmatic (OH_PBL_GLC_GLCAASEepp)
   Water + Phenobarbital O-Glucuronide => D-glucuronate + P-Hydroxyphenobarbital  (periplasm)

242. 3-(3-Hydroxyphenyl)Propionate Glucuronide beta-glucuronidase (PHPPA_GLC_GLCAASE)
   Water + 3-(3-Hydroxyphenyl)Propionate Glucuronide => D-glucuronate + p-hydroxyphenylpropionic acid  (cytosol)
   Genes: 457393.3.2141_56.peg

243. 3-(3-hydroxyphenyl)propionate glucuronide beta-glucuronidase  extracellular, periplasmatic (PHPPA_GLC_GLCAASEepp)
   Water + 3-(3-Hydroxyphenyl)Propionate Glucuronide => D-glucuronate + p-hydroxyphenylpropionic acid  (periplasm)

244. Phenacetin Glucuronide beta-glucuronidase (PHTN_GLC_GLCAASE)
   Water + Phenacetin Glucuronide => N-Hydroxylated Phenacetin + D-glucuronate  (cytosol)
   Genes: 457393.3.2141_56.peg

245. Phenacetin Glucuronide beta-glucuronidase  extracellular, periplasmatic (PHTN_GLC_GLCAASEepp)
   Water + Phenacetin Glucuronide => N-Hydroxylated Phenacetin + D-glucuronate  (periplasm)

246. Probenecid Acyl Beta-D-Glucuronide beta-glucuronidase (PROB_GLC_GLCAASE)
   Water + Probenecid Acyl Beta-D-Glucuronide => D-glucuronate + proton + Probenecid  (cytosol)
   Genes: 457393.3.2141_56.peg

247. Probenecid Acyl Beta-D-Glucuronide beta-glucuronidase  extracellular, periplasmatic (PROB_GLC_GLCAASEepp)
   Water + Probenecid Acyl Beta-D-Glucuronide => D-glucuronate + proton + Probenecid  (periplasm)

248. Prontosil Glucuronide beta-glucuronidase (PRONT_GLC_GLCAASE)
   Water + Prontosil Glucuronide => D-glucuronate + Prontosil  (cytosol)
   Genes: 457393.3.2141_56.peg

249. Prontosil Glucuronide beta-glucuronidase  extracellular, periplasmatic (PRONT_GLC_GLCAASEepp)
   Water + Prontosil Glucuronide => D-glucuronate + Prontosil  (periplasm)

250. Propranolol Glucuronide beta-glucuronidase (PROPL_GLC_GLCAASE)
   Water + Propranolol Glucuronide => D-glucuronate + Propranolol  (cytosol)
   Genes: 457393.3.2141_56.peg

251. Propranolol Glucuronide beta-glucuronidase  extracellular, periplasmatic (PROPL_GLC_GLCAASEepp)
   Water + Propranolol Glucuronide => D-glucuronate + Propranolol  (periplasm)

252. Paroxetine Mii Glucuronide beta-glucuronidase (PRX_MII_GLC_GLCAASE)
   Water + Paroxetine Mii Glucuronide => D-glucuronate + proton + Paroxetine Mii  (cytosol)
   Genes: 457393.3.2141_56.peg

253. Paroxetine Mii Glucuronide beta-glucuronidase  extracellular, periplasmatic (PRX_MII_GLC_GLCAASEepp)
   Water + Paroxetine Mii Glucuronide => D-glucuronate + proton + Paroxetine Mii  (periplasm)

254. Paroxetine Mi Glucuronide beta-glucuronidase (PRX_MI_GLC_GLCAASE)
   Water + Paroxetine Mi Glucuronide => D-glucuronate + proton + Paroxetine Mi  (cytosol)
   Genes: 457393.3.2141_56.peg

255. Paroxetine Mi Glucuronide beta-glucuronidase  extracellular, periplasmatic (PRX_MI_GLC_GLCAASEepp)
   Water + Paroxetine Mi Glucuronide => D-glucuronate + proton + Paroxetine Mi  (periplasm)

256. pitavastatin-glucuronide beta-glucuronidase (PTVSTGLUC_GLCAASE)
   2 Water + pitavastatin-glucuronide => 2 D-glucuronate + 2 proton + pitavastatin  (cytosol)
   Genes: 457393.3.2141_56.peg

257. pitavastatin-glucuronide beta-glucuronidase  extracellular, periplasmatic (PTVSTGLUC_GLCAASEepp)
   2 Water + pitavastatin-glucuronide => 2 D-glucuronate + 2 proton + pitavastatin  (periplasm)

258. pravastatin glucuronide beta-glucuronidase (PVSGLUC_GLCAASE)
   Water + pravastatin glucuronide => D-glucuronate + pravastatin  (cytosol)
   Genes: 457393.3.2141_56.peg

259. pravastatin glucuronide beta-glucuronidase  extracellular, periplasmatic (PVSGLUC_GLCAASEepp)
   Water + pravastatin glucuronide => D-glucuronate + pravastatin  (periplasm)

260. Pyrimidine-Nucleoside Phosphorylase (Brivudine) (PYNP_BRV)
   2 Brivudine + O2 + 2 hydrogenphosphate => 2 (E)-5-(2-Bromovinyl)Uracil + 2 alpha-D-Ribose 1-phosphate  (cytosol)
   Genes: 457393.3.1704_17.peg

261. Pyrimidine-Nucleoside Phosphorylase (Sorivudine) (PYNP_SRV)
   hydrogenphosphate + Sorivudine => (E)-5-(2-Bromovinyl)Uracil + alpha-D-Ribose 1-phosphate  (cytosol)
   Genes: 457393.3.1704_17.peg

262. Lactam N-Glucuronide Of R406 beta-glucuronidase (R406_GLC_GLCAASE)
   Water + Lactam N-Glucuronide Of R406 => D-glucuronate + proton + R406  (cytosol)
   Genes: 457393.3.2141_56.peg

263. Lactam N-Glucuronide Of R406 beta-glucuronidase  extracellular, periplasmatic (R406_GLC_GLCAASEepp)
   Water + Lactam N-Glucuronide Of R406 => D-glucuronate + proton + R406  (periplasm)

264. Glucuronide R529 beta-glucuronidase (R529_GLC_GLCAASE)
   Water + Glucuronide R529 => D-glucuronate + proton + R529  (cytosol)
   Genes: 457393.3.2141_56.peg

265. Glucuronide R529 beta-glucuronidase  extracellular, periplasmatic (R529_GLC_GLCAASEepp)
   Water + Glucuronide R529 => D-glucuronate + proton + R529  (periplasm)

266. Regorafenib-glucuronide beta-glucuronidase (REGFNB_GLC_GLCAASE)
   Water + regorafenib-N-ß-glucuronide => D-glucuronate + proton + Regorafenib  (cytosol)
   Genes: 457393.3.2141_56.peg

267. Regorafenib-glucuronide beta-glucuronidase  extracellular, periplasmatic (REGFNB_GLC_GLCAASEepp)
   Water + regorafenib-N-ß-glucuronide => D-glucuronate + proton + Regorafenib  (periplasm)

268. Repaglinide Acyl-Beta-D-Glucuronide beta-glucuronidase (REP_GLC_GLCAASE)
   Water + Repaglinide Acyl-Beta-D-Glucuronide => D-glucuronate + proton + Repaglinide  (cytosol)
   Genes: 457393.3.2141_56.peg

269. Repaglinide Acyl-Beta-D-Glucuronide beta-glucuronidase  extracellular, periplasmatic (REP_GLC_GLCAASEepp)
   Water + Repaglinide Acyl-Beta-D-Glucuronide => D-glucuronate + proton + Repaglinide  (periplasm)

270. SKF 104557 Carbamyl Glucuronide beta-glucuronidase (RPN_104557_CB_GLC_GLCAASE)
   Water + SKF 104557 Carbamyl Glucuronide => Carbon dioxide + D-glucuronate + proton + SKF 104557 (N-Despropyl Ropinirole)  (cytosol)
   Genes: 457393.3.2141_56.peg

271. SKF 104557 Carbamyl Glucuronide beta-glucuronidase  extracellular, periplasmatic (RPN_104557_CB_GLC_GLCAASEepp)
   Water + SKF 104557 Carbamyl Glucuronide => Carbon dioxide + D-glucuronate + proton + SKF 104557 (N-Despropyl Ropinirole)  (periplasm)

272. SKF 96990 Glucuronide beta-glucuronidase (RPN_96990_GLC_GLCAASE)
   Water + SKF 96990 Glucuronide => D-glucuronate + SKF 96990  (cytosol)
   Genes: 457393.3.2141_56.peg

273. SKF 96990 Glucuronide beta-glucuronidase  extracellular, periplasmatic (RPN_96990_GLC_GLCAASEepp)
   Water + SKF 96990 Glucuronide => D-glucuronate + SKF 96990  (periplasm)

274. SKF 89124 Glucuronide beta-glucuronidase (RPN_OH_GLC_GLCAASE)
   Water + SKF 89124 Glucuronide => D-glucuronate + Hydroxy Ropinirole  (cytosol)
   Genes: 457393.3.2141_56.peg

275. SKF 89124 Glucuronide beta-glucuronidase  extracellular, periplasmatic (RPN_OH_GLC_GLCAASEepp)
   Water + SKF 89124 Glucuronide => D-glucuronate + Hydroxy Ropinirole  (periplasm)

276. rosuvastatin-glucuronide beta-glucuronidase (RSVGLUC_GLCAASE)
   2 Water + rosuvastatin-glucuronide => 2 D-glucuronate + 2 proton + rosuvastatin  (cytosol)
   Genes: 457393.3.2141_56.peg

277. rosuvastatin-glucuronide beta-glucuronidase  extracellular, periplasmatic (RSVGLUC_GLCAASEepp)
   2 Water + rosuvastatin-glucuronide => 2 D-glucuronate + 2 proton + rosuvastatin  (periplasm)

278. R-6-Hydroxywarfarin Glucuronate beta-glucuronidase (R_6OH_WARF_GLC_GLCAASE)
   R-6-Hydroxywarfarin Glucuronate + Water => R-6-Hydroxywarfarin + D-glucuronate + 2 proton  (cytosol)
   Genes: 457393.3.2141_56.peg

279. R-6-Hydroxywarfarin Glucuronate beta-glucuronidase  extracellular, periplasmatic (R_6OH_WARF_GLC_GLCAASEepp)
   R-6-Hydroxywarfarin Glucuronate + Water => R-6-Hydroxywarfarin + D-glucuronate + 2 proton  (periplasm)

280. R-7-Hydroxy Warfarin Glucuronate beta-glucuronidase (R_7OH_WARF_GLC_GLCAASE)
   R-7-Hydroxy Warfarin Glucuronate + Water => R-7-Hydroxywarfarin + D-glucuronate + 2 proton  (cytosol)
   Genes: 457393.3.2141_56.peg

281. R-7-Hydroxy Warfarin Glucuronate beta-glucuronidase  extracellular, periplasmatic (R_7OH_WARF_GLC_GLCAASEepp)
   R-7-Hydroxy Warfarin Glucuronate + Water => R-7-Hydroxywarfarin + D-glucuronate + 2 proton  (periplasm)

282. R-8-Hydroxywarfarin Glucuronate beta-glucuronidase (R_8OH_WARF_GLC_GLCAASE)
   R-8-Hydroxywarfarin Glucuronate + Water => R-8-Hydroxywarfarin + D-glucuronate + 2 proton  (cytosol)
   Genes: 457393.3.2141_56.peg

283. R-8-Hydroxywarfarin Glucuronate beta-glucuronidase  extracellular, periplasmatic (R_8OH_WARF_GLC_GLCAASEepp)
   R-8-Hydroxywarfarin Glucuronate + Water => R-8-Hydroxywarfarin + D-glucuronate + 2 proton  (periplasm)

284. SCH 488128 beta-glucuronidase (SCH_488128_GLCAASE)
   Water + SCH 488128 => Ezetimibe + D-glucuronate  (cytosol)
   Genes: 457393.3.2141_56.peg

285. SCH 488128 beta-glucuronidase  extracellular, periplasmatic (SCH_488128_GLCAASEepp)
   Water + SCH 488128 => Ezetimibe + D-glucuronate  (periplasm)

286. SCH 57871 Glucuronide beta-glucuronidase (SCH_57871_GLC_GLCAASE)
   Water + SCH 57871 Glucuronide => D-glucuronate + SCH 57871  (cytosol)
   Genes: 457393.3.2141_56.peg

287. SCH 57871 Glucuronide beta-glucuronidase  extracellular, periplasmatic (SCH_57871_GLC_GLCAASEepp)
   Water + SCH 57871 Glucuronide => D-glucuronate + SCH 57871  (periplasm)

288. Nw 1689 Acyl Glucuronide beta-glucuronidase (SFND_1689_GLC_GLCAASE)
   Water + Nw 1689 Acyl Glucuronide => D-glucuronate + proton + Nw 1689 (N-Dealkylated Safinamide)  (cytosol)
   Genes: 457393.3.2141_56.peg

289. Nw 1689 Acyl Glucuronide beta-glucuronidase  extracellular, periplasmatic (SFND_1689_GLC_GLCAASEepp)
   Water + Nw 1689 Acyl Glucuronide => D-glucuronate + proton + Nw 1689 (N-Dealkylated Safinamide)  (periplasm)

290. Sulfathiazole Glucuronide beta-glucuronidase (SFTZ_GLC_GLCAASE)
   Water + Sulfathiazole Glucuronide => D-glucuronate + Sulfathiazole  (cytosol)
   Genes: 457393.3.2141_56.peg

291. Sulfathiazole Glucuronide beta-glucuronidase  extracellular, periplasmatic (SFTZ_GLC_GLCAASEepp)
   Water + Sulfathiazole Glucuronide => D-glucuronate + Sulfathiazole  (periplasm)

292. simvastatin-acyl-glucuronide beta-glucuronidase (SIMVGLUC_GLCAASE)
   Water + simvastatin-acyl-glucuronide => D-glucuronate + proton + simvastatin dihydroxy acid form  (cytosol)
   Genes: 457393.3.2141_56.peg

293. simvastatin-acyl-glucuronide beta-glucuronidase  extracellular, periplasmatic (SIMVGLUC_GLCAASEepp)
   Water + simvastatin-acyl-glucuronide => D-glucuronate + proton + simvastatin dihydroxy acid form  (periplasm)

294. 2-Sulfamoylacetylphenol Glucuronide beta-glucuronidase (SMAP_GLC_GLCAASE)
   Water + 2-Sulfamoylacetylphenol Glucuronide => D-glucuronate + proton + 2-Sulfamoylacetylphenol  (cytosol)
   Genes: 457393.3.2141_56.peg

295. 2-Sulfamoylacetylphenol Glucuronide beta-glucuronidase  extracellular, periplasmatic (SMAP_GLC_GLCAASEepp)
   Water + 2-Sulfamoylacetylphenol Glucuronide => D-glucuronate + proton + 2-Sulfamoylacetylphenol  (periplasm)

296. SN38 glucuronide beta-glucuronidase (SN38G_GLCAASE)
   Water + SN38 glucuronide => D-glucuronate + proton + SN-38  (cytosol)
   Genes: 457393.3.2141_56.peg

297. SN38 glucuronide beta-glucuronidase  extracellular, periplasmatic (SN38G_GLCAASEepp)
   Water + SN38 glucuronide => D-glucuronate + proton + SN-38  (periplasm)

298. Sulfinpyrazone Glucuronide beta-glucuronidase (SPZ_GLC_GLCAASE)
   Water + Sulfinpyrazone Glucuronide => D-glucuronate + Sulfinpyrazone  (cytosol)
   Genes: 457393.3.2141_56.peg

299. Sulfinpyrazone Glucuronide beta-glucuronidase  extracellular, periplasmatic (SPZ_GLC_GLCAASEepp)
   Water + Sulfinpyrazone Glucuronide => D-glucuronate + Sulfinpyrazone  (periplasm)

300. Sulfinpyrazone Sulfone Glucuronide beta-glucuronidase (SPZ_SFN_GLC_GLCAASE)
   Water + Sulfinpyrazone Sulfone Glucuronide => D-glucuronate + Sulfinpyrazone Sulfone  (cytosol)
   Genes: 457393.3.2141_56.peg

301. Sulfinpyrazone Sulfone Glucuronide beta-glucuronidase  extracellular, periplasmatic (SPZ_SFN_GLC_GLCAASEepp)
   Water + Sulfinpyrazone Sulfone Glucuronide => D-glucuronate + Sulfinpyrazone Sulfone  (periplasm)

302. Sitagliptin M3 (Ether Glucuronide Conjugate Of A Hydroxylated Derivative) beta-glucuronidase (STG_M3_GLCAASE)
   Water + Sitagliptin M3 (Ether Glucuronide Conjugate Of A Hydroxylated Derivative) => D-glucuronate + Sitagliptin  (cytosol)
   Genes: 457393.3.2141_56.peg

303. Sitagliptin M3 (Ether Glucuronide Conjugate Of A Hydroxylated Derivative) beta-glucuronidase  extracellular, periplasmatic (STG_M3_GLCAASEepp)
   Water + Sitagliptin M3 (Ether Glucuronide Conjugate Of A Hydroxylated Derivative) => D-glucuronate + Sitagliptin  (periplasm)

304. Sitagliptin M4 (N-Carbomyl Glucuronide Conjugate) beta-glucuronidase (STG_M4_GLCAASE)
   Water + proton + Sitagliptin M4 (N-Carbomyl Glucuronide Conjugate) => Carbon dioxide + D-glucuronate + Sitagliptin  (cytosol)
   Genes: 457393.3.2141_56.peg

305. Sitagliptin M4 (N-Carbomyl Glucuronide Conjugate) beta-glucuronidase  extracellular, periplasmatic (STG_M4_GLCAASEepp)
   Water + proton + Sitagliptin M4 (N-Carbomyl Glucuronide Conjugate) => Carbon dioxide + D-glucuronate + Sitagliptin  (periplasm)

306. S-4-Hydroxywarfarin Glucuronate beta-glucuronidase (S_4OH_WARF_GLC_GLCAASE)
   S-4-Hydroxywarfarin Glucuronate + Water => S-4-Hydroxywarfarin + D-glucuronate + 2 proton  (cytosol)
   Genes: 457393.3.2141_56.peg

307. S-4-Hydroxywarfarin Glucuronate beta-glucuronidase  extracellular, periplasmatic (S_4OH_WARF_GLC_GLCAASEepp)
   S-4-Hydroxywarfarin Glucuronate + Water => S-4-Hydroxywarfarin + D-glucuronate + 2 proton  (periplasm)

308. S-6-Hydroxywarfarin Glucuronate beta-glucuronidase (S_6OH_WARF_GLC_GLCAASE)
   S-6-Hydroxywarfarin Glucuronate + Water => S-6-Hydroxywarfarin + D-glucuronate + 2 proton  (cytosol)
   Genes: 457393.3.2141_56.peg

309. S-6-Hydroxywarfarin Glucuronate beta-glucuronidase  extracellular, periplasmatic (S_6OH_WARF_GLC_GLCAASEepp)
   S-6-Hydroxywarfarin Glucuronate + Water => S-6-Hydroxywarfarin + D-glucuronate + 2 proton  (periplasm)

310. N-(2-Methyl-3-Chlorophenyl)-Anthranilic Acid beta-glucuronidase (TAT_GLCAASE)
   Water + N-(2-Methyl-3-Chlorophenyl)-Anthranilic Acid => D-glucuronate + proton + Tolfenamic Acid  (cytosol)
   Genes: 457393.3.2141_56.peg

311. N-(2-Methyl-3-Chlorophenyl)-Anthranilic Acid beta-glucuronidase  extracellular, periplasmatic (TAT_GLCAASEepp)
   Water + N-(2-Methyl-3-Chlorophenyl)-Anthranilic Acid => D-glucuronate + proton + Tolfenamic Acid  (periplasm)

312. Troglitazone Glucuronide beta-glucuronidase (TGZ_GLC_GLCAASE)
   Water + Troglitazone Glucuronide => D-glucuronate + Troglitazone  (cytosol)
   Genes: 457393.3.2141_56.peg

313. Troglitazone Glucuronide beta-glucuronidase  extracellular, periplasmatic (TGZ_GLC_GLCAASEepp)
   Water + Troglitazone Glucuronide => D-glucuronate + Troglitazone  (periplasm)

314. N-(2-Hydroxymethyl-3-Chlorophenyl)-Anthranilic Acid beta-glucuronidase (TLF_A_M1_GLCAASE)
   Water + N-(2-Hydroxymethyl-3-Chlorophenyl)-Anthranilic Acid => D-glucuronate + proton + Tolfenamic Acid 2  (cytosol)
   Genes: 457393.3.2141_56.peg

315. N-(2-Hydroxymethyl-3-Chlorophenyl)-Anthranilic Acid beta-glucuronidase  extracellular, periplasmatic (TLF_A_M1_GLCAASEepp)
   Water + N-(2-Hydroxymethyl-3-Chlorophenyl)-Anthranilic Acid => D-glucuronate + proton + Tolfenamic Acid 2  (periplasm)

316. N-(2-Hydroxymethyl-3-Chloro-4-Hydroxyphenyl)-Anthranilic Acid beta-glucuronidase (TLF_A_M2_GLCAASE)
   Water + N-(2-Hydroxymethyl-3-Chloro-4-Hydroxyphenyl)-Anthranilic Acid => D-glucuronate + proton + Tolfenamic Acid 2A  (cytosol)
   Genes: 457393.3.2141_56.peg

317. N-(2-Hydroxymethyl-3-Chloro-4-Hydroxyphenyl)-Anthranilic Acid beta-glucuronidase  extracellular, periplasmatic (TLF_A_M2_GLCAASEepp)
   Water + N-(2-Hydroxymethyl-3-Chloro-4-Hydroxyphenyl)-Anthranilic Acid => D-glucuronate + proton + Tolfenamic Acid 2A  (periplasm)

318. N-(2-Formyl-3-Chlorophenyl) Anthranilic Acid beta-glucuronidase (TLF_A_M3_GLCAASE)
   Water + N-(2-Formyl-3-Chlorophenyl) Anthranilic Acid => D-glucuronate + proton + Tolfenamic Acid 3  (cytosol)
   Genes: 457393.3.2141_56.peg

319. N-(2-Formyl-3-Chlorophenyl) Anthranilic Acid beta-glucuronidase  extracellular, periplasmatic (TLF_A_M3_GLCAASEepp)
   Water + N-(2-Formyl-3-Chlorophenyl) Anthranilic Acid => D-glucuronate + proton + Tolfenamic Acid 3  (periplasm)

320. Tolfenamic Acid M4A beta-glucuronidase (TLF_A_M4A_GLCAASE)
   Water + Tolfenamic Acid M4A => D-glucuronate + proton + Tolfenamic Acid 1A  (cytosol)
   Genes: 457393.3.2141_56.peg

321. Tolfenamic Acid M4A beta-glucuronidase  extracellular, periplasmatic (TLF_A_M4A_GLCAASEepp)
   Water + Tolfenamic Acid M4A => D-glucuronate + proton + Tolfenamic Acid 1A  (periplasm)

322. N-(2-Methyl-3- Chloro-4-Hydroxyphenyl)-Anthranilic Acid beta-glucuronidase (TLF_A_M4_GLCAASE)
   Water + N-(2-Methyl-3- Chloro-4-Hydroxyphenyl)-Anthranilic Acid => D-glucuronate + proton + Tolfenamic Acid 1A  (cytosol)
   Genes: 457393.3.2141_56.peg

323. N-(2-Methyl-3- Chloro-4-Hydroxyphenyl)-Anthranilic Acid beta-glucuronidase  extracellular, periplasmatic (TLF_A_M4_GLCAASEepp)
   Water + N-(2-Methyl-3- Chloro-4-Hydroxyphenyl)-Anthranilic Acid => D-glucuronate + proton + Tolfenamic Acid 1A  (periplasm)

324. Tolfenamic Acid M5A beta-glucuronidase (TLF_A_M5A_GLCAASE)
   Water + Tolfenamic Acid M5A => D-glucuronate + Tolfenamic Acid 1B  (cytosol)
   Genes: 457393.3.2141_56.peg

325. Tolfenamic Acid M5A beta-glucuronidase  extracellular, periplasmatic (TLF_A_M5A_GLCAASEepp)
   Water + Tolfenamic Acid M5A => D-glucuronate + Tolfenamic Acid 1B  (periplasm)

326. Tolfenamic Acid M5B beta-glucuronidase (TLF_A_M5B_GLCAASE)
   Water + Tolfenamic Acid M5B => D-glucuronate + N-(2-Methyl-3-Chloro-5-Hydroxyphenyl)-Anthranilic Acid  (cytosol)
   Genes: 457393.3.2141_56.peg

327. N-(2-Methyl-3-Chloro-5-Hydroxyphenyl)-Anthranilic Acid beta-glucuronidase (TLF_A_M5_GLCAASE)
   Water + N-(2-Methyl-3-Chloro-5-Hydroxyphenyl)-Anthranilic Acid => D-glucuronate + proton + Tolfenamic Acid 1B  (cytosol)
   Genes: 457393.3.2141_56.peg

328. Tolfenamic Acid M5B beta-glucuronidase  extracellular, periplasmatic (TLF_A_M5B_GLCAASEepp)
   Water + Tolfenamic Acid M5B => D-glucuronate + N-(2-Methyl-3-Chloro-5-Hydroxyphenyl)-Anthranilic Acid  (periplasm)

329. N-(2-Methyl-3-Chloro-5-Hydroxyphenyl)-Anthranilic Acid beta-glucuronidase  extracellular, periplasmatic (TLF_A_M5_GLCAASEepp)
   Water + N-(2-Methyl-3-Chloro-5-Hydroxyphenyl)-Anthranilic Acid => D-glucuronate + proton + Tolfenamic Acid 1B  (periplasm)

330. N-(2-Carboxy-3-Chlorophenyl)-Anthranilic Acid beta-glucuronidase (TLF_A_M6_GLCAASE)
   Water + N-(2-Carboxy-3-Chlorophenyl)-Anthranilic Acid => D-glucuronate + proton + Tolfenamic Acid 4  (cytosol)
   Genes: 457393.3.2141_56.peg

331. N-(2-Carboxy-3-Chlorophenyl)-Anthranilic Acid beta-glucuronidase  extracellular, periplasmatic (TLF_A_M6_GLCAASEepp)
   Water + N-(2-Carboxy-3-Chlorophenyl)-Anthranilic Acid => D-glucuronate + proton + Tolfenamic Acid 4  (periplasm)

332. N-(2-Methyl-3-Chloro-4-Metoxyphenyl)-Anthranilic Acid beta-glucuronidase (TLF_A_M9_GLCAASE)
   Water + N-(2-Methyl-3-Chloro-4-Metoxyphenyl)-Anthranilic Acid => D-glucuronate + proton + Tolfenamic Acid 1X  (cytosol)
   Genes: 457393.3.2141_56.peg

333. N-(2-Methyl-3-Chloro-4-Metoxyphenyl)-Anthranilic Acid beta-glucuronidase  extracellular, periplasmatic (TLF_A_M9_GLCAASEepp)
   Water + N-(2-Methyl-3-Chloro-4-Metoxyphenyl)-Anthranilic Acid => D-glucuronate + proton + Tolfenamic Acid 1X  (periplasm)

334. Telmisartan Glucuronide beta-glucuronidase (TLMS_GLC_GLCAASE)
   Water + Telmisartan Glucuronide => D-glucuronate + proton + Telmisartan  (cytosol)
   Genes: 457393.3.2141_56.peg

335. Telmisartan Glucuronide beta-glucuronidase  extracellular, periplasmatic (TLMS_GLC_GLCAASEepp)
   Water + Telmisartan Glucuronide => D-glucuronate + proton + Telmisartan  (periplasm)

336. Tolcapone N-Acetyl Amino Glucuronide beta-glucuronidase (TOLCP_AC_GLC_GLCAASE)
   Water + Tolcapone N-Acetyl Amino Glucuronide => D-glucuronate + Tolcapone N-Acetyl Amino Metabolite  (cytosol)
   Genes: 457393.3.2141_56.peg

337. Tolcapone N-Acetyl Amino Glucuronide beta-glucuronidase  extracellular, periplasmatic (TOLCP_AC_GLC_GLCAASEepp)
   Water + Tolcapone N-Acetyl Amino Glucuronide => D-glucuronate + Tolcapone N-Acetyl Amino Metabolite  (periplasm)

338. Tolcapone Amine Glucuronide beta-glucuronidase (TOLCP_AM_GLC_GLCAASE)
   Water + Tolcapone Amine Glucuronide => D-glucuronate + Tolcapone Amine Derivative  (cytosol)
   Genes: 457393.3.2141_56.peg

339. Tolcapone Amine Glucuronide beta-glucuronidase  extracellular, periplasmatic (TOLCP_AM_GLC_GLCAASEepp)
   Water + Tolcapone Amine Glucuronide => D-glucuronate + Tolcapone Amine Derivative  (periplasm)

340. Tolcapone 3-Beta-D-Glucuronide beta-glucuronidase (TOLCP_GLC_GLCAASE)
   Water + Tolcapone 3-Beta-D-Glucuronide => D-glucuronate + Tolcapone  (cytosol)
   Genes: 457393.3.2141_56.peg

341. Tolcapone 3-Beta-D-Glucuronide beta-glucuronidase  extracellular, periplasmatic (TOLCP_GLC_GLCAASEepp)
   Water + Tolcapone 3-Beta-D-Glucuronide => D-glucuronate + Tolcapone  (periplasm)

342. Tempol 1-O-Glucuronide And 4-O-Glucoside beta-glucuronidase (TPNO_1GLC_4G_GLCAASE)
   Water + Tempol 1-O-Glucuronide And 4-O-Glucoside => D-glucuronate + proton + Tempol 4-O-Glucoside  (cytosol)
   Genes: 457393.3.2141_56.peg

343. Tempol 1-O-Glucuronide And 4-O-Glucoside beta-glucuronidase  extracellular, periplasmatic (TPNO_1GLC_4G_GLCAASEepp)
   Water + Tempol 1-O-Glucuronide And 4-O-Glucoside => D-glucuronate + proton + Tempol 4-O-Glucoside  (periplasm)

344. Tempol 4-O-Glucuronide beta-glucuronidase (TPNO_4GLC_GLCAASE)
   Water + Tempol 4-O-Glucuronide => D-glucuronate + proton + Tempol Hydroxylamine  (cytosol)
   Genes: 457393.3.2141_56.peg

345. Tempol 4-O-Glucuronide beta-glucuronidase  extracellular, periplasmatic (TPNO_4GLC_GLCAASEepp)
   Water + Tempol 4-O-Glucuronide => D-glucuronate + proton + Tempol Hydroxylamine  (periplasm)

346. thiomethyl-sulphoxide-acetaminophen-glucuronide beta-glucuronidase (TSACMGLUC_GLCAASE)
   Water + thiomethyl-sulphoxide-acetaminophen-glucuronide => D-glucuronate + thiomethyl-sulphoxide-conjugate-acetaminophen  (cytosol)
   Genes: 457393.3.2141_56.peg

347. thiomethyl-sulphoxide-acetaminophen-glucuronide beta-glucuronidase  extracellular, periplasmatic (TSACMGLUC_GLCAASEepp)
   Water + thiomethyl-sulphoxide-acetaminophen-glucuronide => D-glucuronate + thiomethyl-sulphoxide-conjugate-acetaminophen  (periplasm)

348. Eltrombopag M3 (Glucuronide Conjugate) beta-glucuronidase (ELTR_M3_GLCAASE)
   2 S-Adenosyl-L-homocysteine + Eltrombopag M3 (Glucuronide Conjugate) + 4 proton + 2 Nicotinamide adenine dinucleotide - reduced => 2 S-Adenosyl-L-methionine + D-glucuronate + 2 Nicotinamide adenine dinucleotide + Sb-611855 (Intermediate Of M3)  (cytosol)
   Genes: 457393.3.2141_56.peg

349. glucuronide-conjugate of 3-methoxy-acetaminophen beta-glucuronidase (GLC3MEACP_GLCAASE)
   S-Adenosyl-L-methionine + glucuronide-conjugate of 3-methoxy-acetaminophen + Water => 3-methoxy-acetaminophen + S-Adenosyl-L-homocysteine + D-glucuronate + proton  (cytosol)
   Genes: 457393.3.2141_56.peg

350. Eltrombopag M3 (Glucuronide Conjugate) beta-glucuronidase  extracellular, periplasmatic (ELTR_M3_GLCAASEepp)
   2 S-Adenosyl-L-homocysteine [cytosol] + Eltrombopag M3 (Glucuronide Conjugate) [periplasm] + 4 proton [cytosol] + 2 Nicotinamide adenine dinucleotide - reduced [cytosol] => 2 S-Adenosyl-L-methionine [cytosol] + D-glucuronate [periplasm] + 2 Nicotinamide adenine dinucleotide [cytosol] + Sb-611855 (Intermediate Of M3) [periplasm]

351. glucuronide-conjugate of 3-methoxy-acetaminophen beta-glucuronidase  extracellular, periplasmatic (GLC3MEACP_GLCAASEepp)
   S-Adenosyl-L-methionine [cytosol] + glucuronide-conjugate of 3-methoxy-acetaminophen [periplasm] + Water [periplasm] => 3-methoxy-acetaminophen [periplasm] + S-Adenosyl-L-homocysteine [cytosol] + D-glucuronate [periplasm] + proton [periplasm]